# ABC transporters - Enterobacter cloacae ECNIH2
KEGG pathway ecle02010
Organism: Enterobacter cloacae ECNIH2 (Prokaryotes > Bacteria > Enterobacteria > Enterobacter)
The steps and any description are KEGG's general ones. This genome's genes are matched to them by orthology.
Class: Environmental Information Processing > Membrane transport

The ATP-binding cassette (ABC) transporters form one of the largest known protein families, and are widespread in bacteria, archaea, and eukaryotes. They couple ATP hydrolysis to active transport of a wide variety of substrates such as ions, sugars, lipids, sterols, peptides, proteins, and drugs. The structure of a prokaryotic ABC transporter usually consists of three components; typically two integral membrane proteins each having six transmembrane segments, two peripheral proteins that bind and hydrolyze ATP, and a periplasmic (or lipoprotein) substrate-binding protein. Many of the genes for the three components form operons as in fact observed in many bacterial and archaeal genomes. On the other hand, in a typical eukaryotic ABC transporter, the membrane spanning protein and the ATP-binding protein are fused, forming a multi-domain protein with the membrane-spanning domain (MSD) and the nucleotide-binding domain (NBD).

[Interactions and regulation (reference wiring, genes placed by orthology)]
* Sulfate/Thiosulfate is linked to the complex of ECNIH2_16480 [cysA] + cysW + ECNIH2_16490 [cysU] + ECNIH2_16495 [cysP] (relation type not given).
* Orthophosphate is linked to the complex of ECNIH2_00155 [pstB] + pstA + pstC + ECNIH2_00140 [pstS] (relation type not given).
* Molybdate/Tungstate is linked to the complex of ECNIH2_10810 [wtpB] + ECNIH2_10805 [wtpA] (relation type not given).
* Nitrate/Nitrite/Cyanate is linked to the complex of ECNIH2_12825 [nrtC] + ECNIH2_12830 [nrtB] + ECNIH2_12835 [nrtA] (relation type not given).
* L-Lysine/L-Arginine/L-Ornithine is linked to the complex of ECNIH2_16150 [argT]/ECNIH2_11220 [argT] + ECNIH2_16140 [hisQ] + ECNIH2_16135 [hisM] + ECNIH2_16130 [hisP] (relation type not given).
* L-Glutamine is linked to the complex of glnQ + glnP + glnH (relation type not given).
* Orthophosphoric monoester is linked to the complex of ECNIH2_02760 [phnC] + ECNIH2_02750 [phnE] + ECNIH2_02755 [phnD] (relation type not given).
* L-Histidine is linked to the complex of ECNIH2_16130 [hisP] + ECNIH2_16140 [hisQ] + ECNIH2_16135 [hisM] + ECNIH2_16145 [hisJ] (relation type not given).
* Taurine is linked to the complex of tauB + ECNIH2_05500 [tauC] + tauA (relation type not given).
* Alkanesulfonate is linked to the complex of ssuB + ssuC + ECNIH2_08550 [ssuA] (relation type not given).
* L-Arginine is linked to the complex of ECNIH2_08115 [artP] + ECNIH2_08105 [artQ] + artM + ECNIH2_08110 [artI] + ECNIH2_08095 [artJ] (relation type not given).
* L-Glutamate/L-Aspartate is linked to the complex of artP + ECNIH2_07045 [gltJ] + ECNIH2_07040 [gltK] + ECNIH2_07050 [gltI] (relation type not given).
* Spermidine/Putrescine is linked to the complex of potA + potB + potC + potD (relation type not given).
* Thiamine is linked to the complex of thiQ + thiP + tbpA (relation type not given).
* Molybdate is linked to the complex of ECNIH2_07470 [modF] + modC + modB + modA/ECNIH2_14800 [modA] (relation type not given).
* L-Cystine is linked to the complex of ECNIH2_14130 [tcyC] + ECNIH2_14135 [tcyB] + ECNIH2_14145 [tcyA] (relation type not given).
* Lipoprotein is linked to the complex of lolD + ECNIH2_09310 [lolC_E_F]/ECNIH2_09320 [lolC_E_F] (relation type not given).
* Putrescine is linked to the complex of ECNIH2_08070 [potI] + potG + ECNIH2_08055 [potF] + ECNIH2_08065 [potH] (relation type not given).
* Lipopolysaccharide is linked to the complex of ECNIH2_20805 [lptB] + ECNIH2_20850 [lptG] + ECNIH2_20855 [lptF] (relation type not given).
* Maltose/Maltodextrin is linked to the complex of ECNIH2_02100 [malK]/ECNIH2_12265 [msmX] + malG + malF + malE (relation type not given).
* Betaine/Choline/L-Proline is linked to the complex of ECNIH2_17785 [proV] + ECNIH2_17790 [proW] + proX (relation type not given).
* Betaine/Choline/L-Proline is linked to the complex of ECNIH2_10630 [opuA]/ECNIH2_15475 [opuA] + ECNIH2_10635 [opuBD] group (ECNIH2_10635 [opuBD], ECNIH2_10645 [opuBD], ECNIH2_15470 [opuBD], ECNIH2_15480 [opuBD]) + ECNIH2_10640 [opuC]/ECNIH2_15485 [opuC] (relation type not given).
* Galactose oligosaccharide/Cyclomaltodextrin/Maltodextrin is linked to ECNIH2_02100 [malK]/ECNIH2_12265 [msmX] (relation type not given).
* L-Valine/L-Leucine/L-Isoleucine is linked to the complex of livF/ECNIH2_13775 [livF] + livG/ECNIH2_13770 [livG] + livM/ECNIH2_13765 [livM] + ECNIH2_21925 [livH]/ECNIH2_13760 [livH] + ECNIH2_21930 [livK]/ECNIH2_21945 [livK]/ECNIH2_13755 [livK] (relation type not given).
* Melibiose/Raffinose/Isomaltotriose is linked to ECNIH2_12265 [msmX] (relation type not given).
* Mannitol/D-Sorbitol is linked to ECNIH2_02100 [malK]/ECNIH2_12265 [msmX] (relation type not given).
* D-Methionine is linked to the complex of metN/ECNIH2_10035 [metN] + ECNIH2_05140 [metI]/ECNIH2_10040 [metI] + metQ/ECNIH2_00770 [metQ]/ECNIH2_10045 [metQ] (relation type not given).
* Urea is linked to the complex of ECNIH2_11335 [urtE]/ECNIH2_07570 [urtE] + ECNIH2_11330 [urtD] + ECNIH2_11325 [urtC] + ECNIH2_11320 [urtB] + ECNIH2_11315 [urtA] (relation type not given).
* Sucrose/Maltose/alpha,alpha-Trehalose is linked to ECNIH2_12265 [msmX] (relation type not given).
* Pectate/D-Galacturonate is linked to the complex of ECNIH2_18570 [togA] + ECNIH2_18565 [togN] + ECNIH2_18560 [togM] + ECNIH2_18575 [togB] (relation type not given).
* Oligopeptide is linked to the complex of ECNIH2_12695 [oppF] + oppD + ECNIH2_12705 [oppC] + oppB + ECNIH2_08690 [oppA]/ECNIH2_12715 [oppA]/ECNIH2_12220 [oppA] (relation type not given).
* Dipeptide/Heme/5-Aminolevulinate is linked to the complex of dppF + dppD + ECNIH2_01800 [dppC] + ECNIH2_01795 [dppB] + ECNIH2_01790 [dppA]/ECNIH2_11255 [dppA]/ECNIH2_12070 [dppA] (relation type not given).
* alpha,alpha-Trehalose/Maltose is linked to ECNIH2_02100 [malK] (relation type not given).
* Glutathione is linked to the complex of ECNIH2_07920 [gsiA] + ECNIH2_07935 [gsiD] + ECNIH2_07930 [gsiC] + ECNIH2_07925 [gsiB] (relation type not given).
* Cellobiose is linked to ECNIH2_12265 [msmX] (relation type not given).
* alpha-1,5-L-Arabinobiose/alpha-1,5-L-Arabinotriose/alpha-1,5-L-Arabinotetraose is linked to ECNIH2_12265 [msmX] (relation type not given).
* Chitobiose is linked to ECNIH2_12265 [msmX] (relation type not given).
* Fe(III)dicitrate is linked to the complex of fecB + fecC + ECNIH2_19590 [fecE]/ECNIH2_24370 [fecE] + fecD (relation type not given).
* Phospholipid is linked to the complex of ECNIH2_20775 [mlaF]/ECNIH2_00490 [mlaF] + ECNIH2_20770 [mlaE] + ECNIH2_20760 [mlaC] + ECNIH2_20765 [mlaD]/ECNIH2_00495 [mlaD] + ECNIH2_20755 [mlaB] (relation type not given).
* Vitamin B12 is linked to the complex of ECNIH2_09815 [btuD] + ECNIH2_09805 [btuC] + ECNIH2_04950 [btuF] (relation type not given).
* Coelichelin/Fe-enterobactin is linked to the complex of ECNIH2_06675 [fepB] + ECNIH2_06665 [fepD] + ECNIH2_06655 [fepC] + ECNIH2_06660 [fepG] (relation type not given).
* Fe(III)hydroxamate is linked to the complex of ECNIH2_04920 [fhuD] + ECNIH2_04925 [fhuB] + ECNIH2_04915 [fhuC] (relation type not given).
* D-Glucose/D-Mannose is linked to ECNIH2_12265 [msmX] (relation type not given).
* Zinc cation is linked to the complex of znuC + znuB + znuA (relation type not given).
* Fe2+/Manganese is linked to the complex of ECNIH2_06615 [sitB] + ECNIH2_06625 [sitD] + ECNIH2_06620 [sitC] + ECNIH2_06610 [sitA] (relation type not given).
* L-Arabinose is linked to the complex of araG + araH + ECNIH2_13690 [araF] (relation type not given).
* Methyl beta-D-galactoside is linked to the complex of ECNIH2_15565 [mglA] + mglC + ECNIH2_15570 [mglB] (relation type not given).
* D-Xylose is linked to the complex of ECNIH2_22555 [xylG] + ECNIH2_22560 [xylH] + xylF (relation type not given).
* AI-2/D-Ribose/D-Xylose is linked to the complex of ECNIH2_00035 [rbsA]/ECNIH2_05845 [rbsA]/ECNIH2_02645 [rbsA] + rbsC/ECNIH2_05840 [rbsC]/ECNIH2_02640 [rbsC] + ECNIH2_05835 [rbsB]/ECNIH2_02635 [rbsB]/ECNIH2_00025 [rbsB] (relation type not given).
* D-Galactofuranose is linked to the complex of ECNIH2_03315 [ytfQ] + ECNIH2_03320 [ytfR] + ECNIH2_03330 [ytfT]/ECNIH2_03325 [ytfT] (relation type not given).
* D-Allose is linked to the complex of ECNIH2_02670 [alsA] + ECNIH2_02665 [alsC] + ECNIH2_02675 [alsB] (relation type not given).
* D-Rhamnose is linked to the complex of ECNIH2_23100 [rhaT] + ECNIH2_23110 [rhaQ] + ECNIH2_23105 [rhaP] + ECNIH2_23095 [rhaS] (relation type not given).
* AI-2 is linked to the complex of ECNIH2_20285 [lsrA] + ECNIH2_20275 [lsrD] + ECNIH2_20280 [lsrC] + ECNIH2_20270 [lsrB] (relation type not given).
* sn-Glycerol 3-phosphate is linked to the complex of ugpC + ECNIH2_21895 [ugpE] + ECNIH2_21900 [ugpA] + ECNIH2_21905 [ugpB] (relation type not given).

[Genes]
* ECNIH2_16495: thiosulfate transporter subunit [K02048]
* ECNIH2_23025: sulfate transporter subunit [K23163]
* ECNIH2_16490: sulfate/thiosulfate transporter subunit [K02046]
* cysW (ECNIH2_16485): sulfate/thiosulfate transporter permease subunit [K02047]
* ECNIH2_16480: sulfate/thiosulfate transporter subunit [K02045; EC 7.3.2.3]
* ECNIH2_10805: ABC transporter substrate-binding protein [K15495]
* ECNIH2_10810: sulfate ABC transporter permease [K15496]
* ECNIH2_12835: NrtA [K15576]
* ECNIH2_12830: nitrate ABC transporter permease [K15577]
* ECNIH2_12825: nitrate ABC transporter ATP-binding protein [K15578; EC 7.3.2.4]
* tauA (ECNIH2_05490): taurine ABC transporter substrate-binding protein [K15551]
* ECNIH2_05500: taurine transporter subunit [K15552]
* tauB (ECNIH2_05495): taurine transporter ATP-binding subunit [K10831; EC 7.6.2.7]
* ECNIH2_08550: alkanesulfonate transporter substrate-binding subunit [K15553]
* ssuC (ECNIH2_08540): alkanesulfonate transporter permease subunit [K15554]
* ssuB (ECNIH2_08535): aliphatic sulfonates transport ATP-binding subunit [K15555; EC 7.6.2.14]
* modA (ECNIH2_07485): molybdate transporter [K02020]
* ECNIH2_14800: molybdenum ABC transporter substrate-binding protein [K02020]
* modB (ECNIH2_07490): molybdate ABC transporter permease [K02018]
* modC (ECNIH2_07495): molybdate transporter ATP-binding protein [K02017; EC 7.3.2.5]
* ECNIH2_07470: molybdenum ABC transporter ATP-binding protein [K05776]
* tbpA (ECNIH2_04475): thiamine ABC transporter substrate-binding protein [K02064]
* thiP (ECNIH2_04470): thiamine ABC transporter permease [K02063]
* thiQ (ECNIH2_04465): thiamine ABC transporter ATP-binding protein [K02062; EC 7.6.2.15]
* potD (ECNIH2_09335): spermidine/putrescine ABC transporter substrate-binding protein [K11069]
* potC (ECNIH2_09340): spermidine/putrescine ABC transporter permease [K11070]
* potB (ECNIH2_09345): spermidine/putrescine ABC transporter permease [K11071]
* potA (ECNIH2_09350): putrescine/spermidine ABC transporter ATPase [K11072; EC 7.6.2.11]
* ECNIH2_08055: spermidine/putrescine ABC transporter substrate-binding protein [K11073]
* ECNIH2_08070: spermidine/putrescine ABC transporter permease [K11074]
* ECNIH2_08065: spermidine/putrescine ABC transporter permease [K11075]
* potG (ECNIH2_08060): putrescine transporter ATP-binding subunit [K11076; EC 7.6.2.16]
* proX (ECNIH2_17795): glycine/betaine ABC transporter substrate-binding protein [K02002]
* ECNIH2_17790: glycine/betaine ABC transporter permease [K02001]
* ECNIH2_17785: glycine/betaine ABC transporter ATP-binding protein [K02000; EC 7.6.2.9]
* ECNIH2_10640: glycine/betaine ABC transporter substrate-binding protein [K05845]
* ECNIH2_15485: osmoprotectant uptake system substrate-binding protein [K05845]
* ECNIH2_10635: choline ABC transporter permease [K05846]
* ECNIH2_10645: glycine/betaine ABC transporter permease [K05846]
* ECNIH2_15470: osmoprotectant uptake system permease [K05846]
* ECNIH2_15480: osmoprotectant uptake system permease [K05846]
* ECNIH2_10630: glycine/betaine ABC transporter ATP-binding protein [K05847; EC 7.6.2.9]
* ECNIH2_15475: ATP-binding protein [K05847; EC 7.6.2.9]
* malE (ECNIH2_02095): sugar ABC transporter substrate-binding protein [K10108]
* malF (ECNIH2_02090): maltose transporter membrane protein [K10109]
* malG (ECNIH2_02085): maltose transporter permease [K10110]
* ECNIH2_02100: maltose/maltodextrin transporter ATP-binding protein [K10111; EC 7.5.2.-]
* ECNIH2_12265: sugar ABC transporter ATP-binding protein [K10112; EC 7.5.2.-]
* ECNIH2_18575: sugar ABC transporter substrate-binding protein [K10192]
* ECNIH2_18560: sugar ABC transporter permease [K10193]
* ECNIH2_18565: sugar ABC transporter permease [K10194]
* ECNIH2_18570: sugar ABC transporter ATP-binding protein [K10195]
* ECNIH2_20760: ABC transporter substrate-binding protein [K07323]
* ECNIH2_20765: phospholipid ABC transporter substrate-binding protein [K02067]
* ECNIH2_00495: organic solvent ABC transporter substrate-binding protein [K02067]
* ECNIH2_20770: ABC transporter permease [K02066]
* ECNIH2_20755: phospholipid ABC transporter substrate-binding protein [K07122]
* ECNIH2_20775: ABC transporter ATP-binding protein [K02065]
* ECNIH2_00490: iron ABC transporter ATP-binding protein [K02065]
* ECNIH2_05835: LacI family transcriptional regulator [K10439]
* ECNIH2_02635: transcriptional regulator [K10439]
* ECNIH2_00025: D-ribose transporter subunit RbsB [K10439]
* ECNIH2_05840: ribose ABC transporter permease [K10440]
* ECNIH2_02640: ribose ABC transporter permease [K10440]
* rbsC (ECNIH2_00030): ribose ABC transporter permease [K10440]
* ECNIH2_00035: sugar ABC transporter ATP-binding protein [K10441; EC 7.5.2.7]
* ECNIH2_05845: D-ribose transporter ATP-binding protein [K10441; EC 7.5.2.7]
* ECNIH2_02645: D-ribose transporter ATP-binding protein [K10441; EC 7.5.2.7]
* ECNIH2_00040: D-ribose pyranase [K06726; EC 5.4.99.62]
* ECNIH2_13690: sugar ABC transporter substrate-binding protein [K10537]
* araH (ECNIH2_13680): L-arabinose transporter permease [K10538]
* araG (ECNIH2_13685): L-arabinose transporter ATP-binding protein [K10539; EC 7.5.2.12]
* ECNIH2_03315: sugar ABC transporter substrate-binding protein [K23508]
* ECNIH2_03330: ABC transporter permease [K23509]
* ECNIH2_03325: sugar ABC transporter permease [K23509]
* ECNIH2_03320: sugar ABC transporter ATP-binding protein [K10820; EC 7.5.2.9]
* ECNIH2_15570: sugar ABC transporter substrate-binding protein [K10540]
* mglC (ECNIH2_15560): beta-methylgalactoside transporter permease [K10541]
* ECNIH2_15565: sugar ABC transporter ATP-binding protein [K10542; EC 7.5.2.11]
* xylF (ECNIH2_22550): D-xylose transporter subunit XylF [K10543]
* ECNIH2_22560: sugar ABC transporter permease [K10544]
* ECNIH2_22555: xylose transporter [K10545; EC 7.5.2.10]
* ECNIH2_02675: D-allose transporter subunit [K10549]
* ECNIH2_02665: D-allose transporter subunit [K10550]
* ECNIH2_02670: D-allose transporter ATP-binding protein [K10551; EC 7.5.2.8]
* ECNIH2_23095: ABC transporter substrate-binding protein [K10559]
* ECNIH2_23105: branched-chain amino acid ABC transporter permease [K10560]
* ECNIH2_23110: branched-chain amino acid ABC transporter permease [K10561]
* ECNIH2_23100: hypothetical protein [K10562; EC 7.5.2.-]
* ECNIH2_21905: glycerol-3-phosphate ABC transporter substrate-binding protein [K05813]
* ECNIH2_21900: glycerol-3-phosphate transporter permease [K05814]
* ECNIH2_21895: glycerol-3-phosphate transporter membrane protein [K05815]
* ugpC (ECNIH2_21890): glycerol-3-phosphate transporter ATP-binding subunit [K05816; EC 7.6.2.10]
* ECNIH2_00140: phosphate ABC transporter substrate-binding protein [K02040]
* pstC (ECNIH2_00145): phosphate transporter permease subunit PstC [K02037]
* pstA (ECNIH2_00150): phosphate transporter permease subunit PtsA [K02038]
* ECNIH2_00155: phosphate ABC transporter ATP-binding protein [K02036; EC 7.3.2.1]
* ECNIH2_02755: alkylphosphonate ABC transporter substrate-binding protein [K02044]
* ECNIH2_02750: phosphonate ABC transporter permease [K02042]
* ECNIH2_02760: phosphonate ABC transporter ATP-binding protein [K02041; EC 7.3.2.2]
* ECNIH2_16150: histidine ABC transporter substrate-binding protein HisJ [K10013]
* ECNIH2_11220: ABC transporter substrate-binding protein [K10013]
* ECNIH2_16135: amino acid ABC transporter permease [K10015]
* ECNIH2_16140: amino acid ABC transporter permease [K10016]
* ECNIH2_16130: amino acid transporter [K10017; EC 7.4.2.1]
* ECNIH2_16145: histidine ABC transporter substrate-binding protein HisJ [K10014]
* glnH (ECNIH2_07735): glutamine ABC transporter substrate-bindnig protein [K10036]
* glnP (ECNIH2_07730): glutamine ABC transporter permease [K10037]
* glnQ (ECNIH2_07725): glutamine ABC transporter ATP-binding protein [K10038; EC 7.4.2.1]
* ECNIH2_08095: arginine ABC transporter substrate-binding protein [K09996]
* ECNIH2_08110: arginine ABC transporter substrate-binding protein [K09997]
* artM (ECNIH2_08100): arginine transporter permease subunit ArtM [K09998]
* ECNIH2_08105: arginine transporter permease subunit ArtQ [K09999]
* ECNIH2_08115: arginine ABC transporter ATP-binding protein [K10000; EC 7.4.2.1]
* ECNIH2_07050: amino acid transporter [K10001]
* ECNIH2_07040: amino acid ABC transporter permease [K10002]
* ECNIH2_07045: amino acid ABC transporter permease [K10003]
* artP (ECNIH2_07035): arginine transporter ATP-binding subunit [K10004; EC 7.4.2.1]
* ECNIH2_14145: cystine transporter subunit [K02424]
* ECNIH2_14135: amino acid ABC transporter permease [K10009]
* ECNIH2_14130: amino acid ABC transporter ATP-binding protein [K10010; EC 7.4.2.1]
* ECNIH2_21930: leucine ABC transporter substrate-binding protein [K01999]
* ECNIH2_21945: leucine ABC transporter substrate-binding protein [K01999]
* ECNIH2_13755: amino acid ABC transporter substrate-binding protein [K01999]
* ECNIH2_21925: branched-chain amino acid transporter permease subunit LivH [K01997]
* ECNIH2_13760: branched-chain amino acid transporter permease subunit LivH [K01997]
* livM (ECNIH2_21920): leucine/isoleucine/valine transporter permease subunit [K01998]
* ECNIH2_13765: branched-chain amino acid ABC transporter permease [K01998]
* livG (ECNIH2_21915): leucine/isoleucine/valine transporter ATP-binding subunit [K01995]
* ECNIH2_13770: ABC transporter [K01995]
* livF (ECNIH2_21910): leucine/isoleucine/valine transporter ATP-binding subunit [K01996]
* ECNIH2_13775: ABC transporter ATP-binding protein [K01996]
* ECNIH2_00770: membrane protein [K02073]
* metQ (ECNIH2_05135): DL-methionine transporter substrate-binding subunit [K02073]
* ECNIH2_10045: methionine ABC transporter substrate-binding protein [K02073]
* ECNIH2_05140: DL-methionine transporter permease subunit [K02072]
* ECNIH2_10040: methionine import system permease MetP [K02072]
* metN (ECNIH2_05145): DL-methionine transporter ATP-binding subunit [K02071]
* ECNIH2_10035: methionine ABC transporter ATP-binding protein [K02071]
* ECNIH2_11315: branched-chain amino acid ABC transporter substrate-binding protein [K11959]
* ECNIH2_11320: urea ABC transporter permease [K11960]
* ECNIH2_11325: amino acid ABC transporter permease [K11961]
* ECNIH2_11330: urea ABC transporter ATP-binding protein [K11962]
* ECNIH2_11335: urea ABC transporter ATP-binding protein [K11963]
* ECNIH2_07570: branched-chain amino acid ABC transporter ATP-binding protein [K11963]
* ECNIH2_08690: peptide ABC transporter substrate-binding protein [K15580]
* ECNIH2_12715: peptide ABC transporter substrate-binding protein [K15580]
* ECNIH2_12220: peptide ABC transporter substrate-binding protein [K15580]
* oppB (ECNIH2_12710): oligopeptide transporter permease [K15581]
* ECNIH2_12705: peptide ABC transporter permease [K15582]
* oppD (ECNIH2_12700): oligopeptide transporter ATP-binding component [K15583]
* ECNIH2_12695: peptide ABC transporter ATP-binding protein [K10823]
* ECNIH2_01790: peptide ABC transporter substrate-binding protein [K12368]
* ECNIH2_11255: peptide ABC transporter substrate-binding protein [K12368]
* ECNIH2_12070: peptide ABC transporter substrate-binding protein [K12368]
* ECNIH2_01795: peptide transporter [K12369]
* ECNIH2_01800: peptide transporter [K12370]
* dppD (ECNIH2_01805): peptide ABC transporter ATP-binding protein [K12371]
* dppF (ECNIH2_01810): peptide ABC transporter ATP-binding protein [K12372]
* ECNIH2_12340: peptide ABC transporter substrate-binding protein [K19226]
* ECNIH2_12345: peptide ABC transporter permease [K19227]
* ECNIH2_12350: peptide ABC transporter permease [K19228]
* ECNIH2_12355: peptide ABC transporter ATP-binding protein [K19229]
* ECNIH2_12360: peptide ABC transporter ATP-binding protein [K19230]
* ECNIH2_07925: glutathione ABC transporter substrate-binding protein [K13889]
* ECNIH2_07930: glutathione ABC transporter permease [K13890]
* ECNIH2_07935: glutathione ABC transporter permease [K13891]
* ECNIH2_07920: glutathione ABC transporter ATP-binding protein [K13892]
* ECNIH2_15685: antibiotic ABC transporter substrate-binding protein [K13893]
* ECNIH2_15690: microcin ABC transporter permease [K13894]
* ECNIH2_15695: microcin ABC transporter permease [K13895]
* ECNIH2_15700: microcin ABC transporter ATP-binding protein [K13896]
* fecB (ECNIH2_19575): iron-dicitrate transporter substrate-binding subunit [K23181]
* fecB (ECNIH2_24385): iron-dicitrate transporter substrate-binding subunit [K23181]
* fecD (ECNIH2_19585): iron-dicitrate transporter subunit FecD [K23182]
* fecD (ECNIH2_24375): iron-dicitrate transporter subunit FecD [K23182]
* fecC (ECNIH2_19580): iron-dicitrate transporter permease subunit [K23183]
* fecC (ECNIH2_24380): iron-dicitrate transporter permease subunit [K23183]
* ECNIH2_19590: iron ABC transporter [K23184; EC 7.2.2.18]
* ECNIH2_24370: iron ABC transporter [K23184; EC 7.2.2.18]
* ECNIH2_06675: iron-enterobactin ABC transporter substrate-binding protein [K23185]
* ECNIH2_06665: iron-enterobactin transporter membrane protein [K23186]
* ECNIH2_06660: iron-enterobactin transporter permease [K23187]
* ECNIH2_06655: iron-enterobactin transporter ATP-binding protein [K23188; EC 7.2.2.17, 7.2.2.-]
* ECNIH2_04920: iron-hydroxamate transporter substrate-binding subunit [K23227]
* ECNIH2_04925: iron ABC transporter [K23228]
* ECNIH2_04915: iron-hydroxamate transporter ATP-binding subunit [K10829; EC 7.2.2.16]
* ECNIH2_04950: vitamin B12-transporter protein BtuF [K06858]
* ECNIH2_09805: Vitamin B12 import system permease BtuC [K06073]
* ECNIH2_09815: vitamin B12-transporter ATPase [K06074; EC 7.6.2.8]
* znuA (ECNIH2_13460): zinc ABC transporter substrate-binding protein [K09815]
* znuB (ECNIH2_13470): high-affinity zinc transporter membrane component [K09816]
* znuC (ECNIH2_13465): zinc ABC transporter ATPase [K09817; EC 7.2.2.20]
* ECNIH2_06610: iron ABC transporter substrate-binding protein [K11604]
* ECNIH2_06620: membrane protein [K11605]
* ECNIH2_06625: iron ABC transporter permease [K11606]
* ECNIH2_06615: manganese/iron transporter ATP-binding protein [K11607]
* ECNIH2_20270: autoinducer 2-binding protein lsrB [K10555]
* ECNIH2_20280: ABC transporter permease [K10556]
* ECNIH2_20275: autoinducer 2 import system permease LsrD [K10557]
* ECNIH2_20285: ABC transporter ATP-binding protein [K10558]
* ECNIH2_09310: outer membrane-specific lipoprotein transporter subunit LolC [K09808]
* ECNIH2_09320: outer membrane-specific lipoprotein transporter subunit LolE [K09808]
* lolD (ECNIH2_09315): lipoprotein ABC transporter ATP-binding protein [K09810; EC 7.6.2.-]
* ECNIH2_20855: lipopolysaccharide ABC transporter permease [K07091]
* ECNIH2_20850: lipopolysaccharide ABC transporter permease [K11720]
* ECNIH2_20805: sugar ABC transporter ATP-binding protein [K06861; EC 7.5.2.5]
* ftsX (ECNIH2_21960): cell division protein FtsX [K09811]
* ECNIH2_21965: cell division protein FtsE [K09812]
* ECNIH2_08440: lipid transporter ATP-binding/permease [K11085; EC 7.5.2.6]
* ECNIH2_05970: multidrug ABC transporter ATP-binding protein [K18889]
* ECNIH2_05975: multidrug ABC transporter ATP-binding protein [K18890]
* ECNIH2_07810: multidrug ABC transporter ATPase [K18895]
* ECNIH2_11455: peptidase C39 [K13409]
* ECNIH2_17660: ATP-binding protein [K12541]
* ECNIH2_11130: ATP-binding protein [K12541]
* ECNIH2_08320: amino acid ABC transporter permease [K16012]
* ECNIH2_08325: amino acid ABC transporter permease [K16013]
* ECNIH2_08290: macrolide transporter [K05685; EC 7.6.2.-]
* ECNIH2_24625: ABC transporter [K18231]
* ECNIH2_15775: multidrug transporter membrane component/ATP-binding component [K06159]
